One subsystem of mol1_transposed_filled_constrained (YahyaFarooqi/AntiGEM), a genome-scale metabolic model of Bacillus subtilis subsp. subtilis str. 168: 10 reactions and 10 genes.
The model file names no subsystems; reactions are grouped by the subsystem or pathway that their identifiers have in BiGG, VMH, KEGG or MetaCyc, so a group may be only a fragment of its pathway.

- L-Arginine + ATP <-> ADP + L Arginine phosphate + H+ in the cytosol. ATPL arginine N phosphotransferase (EC 2.7.3.3), no gene assigned. Rhea 22943, 22941; KEGG R00554; MetaNetX MNXR95943.
- Acetyl-CoA + H2O + 2,3,4,5-Tetrahydrodipicolinate -> N Acetyl L 2 amino 6 oxopimelate + CoA in the cytosol. Tetrahydrodipicolinate acetyltransferase (EC 2.3.1.-, 2.3.1.89), encoded by dapH. Rhea 13086, 13085; KEGG R04364; MetaNetX MNXR95864.
- N Acetyl L 2 amino 6 oxopimelate + L-Glutamate -> N6 Acetyl LL 2 6 diaminopimelate + 2-Oxoglutarate in the cytosol. Acetyl L L diaminopimelate aminotransferase, encoded by dapX. MetaNetX MNXR95903.
- N6 Acetyl LL 2 6 diaminopimelate + H2O <-> LL-2,6-Diaminoheptanedioate + Acetate in the cytosol. N6 acetyl LL 2 6 diaminoheptanedioate amidohydrolase, encoded by dapI. MetaNetX MNXR95477.
- L-Glutamate + 3-(Imidazol-4-yl)-2-oxopropyl phosphate <-> 2-Oxoglutarate + H+ + L-Histidinol phosphate in the cytosol. Histidinol phosphate transaminase (EC 2.6.1.9), encoded by hisH or hisC. Rhea 23747, 23745; KEGG R03243; MetaNetX MNXR95852.
- L-Glutamine + 5-[(5-phospho-1-deoxyribulos-1-ylamino)methylideneamino]-1-(5-phosphoribosyl)imidazole-4-carboxamide -> 5-Amino-1-(5-Phospho-D-ribosyl)imidazole-4-carboxamide + D-erythro-1-(Imidazol-4-yl)glycerol 3-phosphate + L-Glutamate + 2 H+ in the cytosol. Imidazole glycerol 3 phosphate synthase (EC 4.1.3.-, 2.4.2.-), encoded by hisF. Rhea 24796, 24794; KEGG R04558; MetaNetX MNXR100811.
- D-erythro-1-(Imidazol-4-yl)glycerol 3-phosphate + H+ -> H2O + 3-(Imidazol-4-yl)-2-oxopropyl phosphate in the cytosol. Imidazoleglycerol phosphate dehydratase (EC 4.2.1.19), encoded by hisB. Rhea 11041, 11043; KEGG R03457; MetaNetX MNXR100813.
- N2-Acetyl-L-ornithine + L-Glutamate <-> N-Acetyl-L-glutamate + L Ornithine in the cytosol. Ornithine transacetylase (EC 2.3.1.35), encoded by argJ. Rhea 15349, 15350; KEGG R02282; MetaNetX MNXR102221.
- Carbamoyl phosphate + L Ornithine <-> L-Citrulline + H+ + Phosphate in the cytosol. Ornithine carbamoyltransferase (EC 2.1.3.3), encoded by argF. Rhea 19514, 19516; KEGG R01398; MetaNetX MNXR102137.
- H2O + H+ + 1-(5-Phosphoribosyl)-AMP -> 1-(5-Phosphoribosyl)-5-[(5-phosphoribosylamino)methylideneamino]imidazole-4-carboxamide in the cytosol. Phosphoribosyl AMP cyclohydrolase (EC 3.5.4.19), encoded by hisIE. Rhea 20049, 20050; KEGG R04037; MetaNetX MNXR103154.

Genes: dapH, dapX, dapI, hisH, hisC, hisF, hisB, argJ, argF, hisIE

Subsystem: Amino acids and related molecules